One subsystem of 408139.4 (emmamglass/ProbioticsAndWomensHealth), a genome-scale metabolic model of Leptospira kmetyi: 8 reactions and 11 genes.
The model file names no subsystems; reactions are grouped by the subsystem or pathway that their identifiers have in BiGG, VMH, KEGG or MetaCyc, so a group may be only a fragment of its pathway.
Gene identifiers with a prefix, such as pru:PRU_2766, appear to be sequence matches in KEGG and can belong to other species.

reaction | equation | compartment | EC | gene rule | PMID
Hydroxymethylpyrimidine Kinase (Phosphorylating) | Toxopyrimidine + ATP <-> ADP + H+ + 4-Amino-5-phosphomethyl-2-methylpyrimidine | cytosol | 2.7.1.49 | pru:PRU_2766 or lkm:EFP84_11465 or peo:AS203_08770 | -
Hydroxymethylpyrimidine Phosphokinase | 4-Amino-5-phosphomethyl-2-methylpyrimidine + ATP <-> 4-Amino-2-methyl-5-diphosphomethylpyrimidine + ADP | cytosol | 2.7.4.7 | pru:PRU_2766 or lkm:EFP84_11465 or peo:AS203_08770 | -
Tmp-Ppase | 4-Methyl-5--2-phosphoethyl-thiazole + H+ + 4-Amino-2-methyl-5-diphosphomethylpyrimidine <-> PPi + Thiamine phosphate | cytosol | 2.5.1.3 | lkm:EFP84_00745 | -
Rxnqt-4191.D | Thiamine phosphate + H2O -> Thiamin + Phosphate + H+ | cytosol | 3.1.3.-, 3.1.3.100, 3.1.3.2 | lkm:EFP84_11480 or psuu:Psuf_007680 or lkm:EFP84_09400 or llm:llmg_1854 | -
Thiamin Diphosphate Phosphohydrolase | H2O + TPP <-> Phosphate + H+ + Thiamine phosphate | cytosol | 3.6.1.15 | lkm:EFP84_11480 or psuu:Psuf_007680 or lkm:EFP84_09400 | -
ATP:thiamin-phosphate phosphotransferase | ATP + Thiamine phosphate -> ADP + TPP | cytosol | 2.7.4.16 | lkm:EFP84_05845 | -
Hydroxyethylthiazole Kinase | 4-Methyl-5--2-hydroxyethyl-thiazole + ATP <-> ADP + H+ + 4-Methyl-5--2-phosphoethyl-thiazole | cytosol | 2.7.1.50 | lkm:EFP84_14880 | -
1-Deoxy-D-Xylulose-5-Phosphate Synthase | Pyruvate + H+ + Glyceraldehyde3-phosphate -> CO2 + 1-deoxy-D-xylulose5-phosphate | cytosol | 2.2.1.7 | lkm:EFP84_17095 | -

Subsystem: Thiamine metabolism